faecalibacterium_taiwanense (brovolia/bacmodel): inosine 5'-phosphate degradation
Organism: Faecalibacterium taiwanense
13 reactions and 4 genes.

reaction | equation | compartment | EC | gene rule | PMID
IMP:NAD+ oxidoreductase | H2O + NAD + IMP <-> H+ + NADH + XMP | cytosol | 1.1.1.205 | scaffold2_size492260_432 | -
Adenosine:phosphate alpha-D-ribosyltransferase | Phosphate + Adenosine <-> Adenine + Ribose 1-phosphate | cytosol | 2.4.2.1 | scaffold2_size492260_137 or scaffold2_size492260_248 | -
Deoxyadenosine:orthophosphate ribosyltransferase | Phosphate + Deoxyadenosine <-> Adenine + deoxyribose-1-phosphate | cytosol | 2.4.2.1 | scaffold2_size492260_137 or scaffold2_size492260_248 | -
Deoxyguanosine:orthophosphate ribosyltransferase | Phosphate + Deoxyguanosine <-> Guanine + deoxyribose-1-phosphate | cytosol | 2.4.2.2, 2.4.2.4 | scaffold2_size492260_137 or scaffold2_size492260_248 or scaffold2_size492260_254 | -
guanosine:phosphate alpha-D-ribosyltransferase | Phosphate + Guanosine <-> Ribose 1-phosphate + Guanine | cytosol | 2.4.2.1 | scaffold2_size492260_137 or scaffold2_size492260_248 | -
inosine:phosphate alpha-D-ribosyltransferase | Phosphate + Inosine <-> Ribose 1-phosphate + HYXN | cytosol | 2.4.2.1 | scaffold2_size492260_137 or scaffold2_size492260_248 | -
Deoxyinosine:orthophosphate ribosyltransferase | Phosphate + Deoxyinosine <-> HYXN + deoxyribose-1-phosphate | cytosol | 2.4.2.2, 2.4.2.4 | scaffold2_size492260_137 or scaffold2_size492260_248 or scaffold2_size492260_254 | -
deoxyuridine:orthophosphate 2-deoxy-D-ribosyltransferase | Phosphate + Deoxyuridine <-> Uracil + deoxyribose-1-phosphate | cytosol | 2.4.2.2, 2.4.2.4 | scaffold2_size492260_137 or scaffold2_size492260_248 or scaffold2_size492260_254 | -
purine-nucleoside:phosphate ribosyltransferase | Phosphate + Nebularine <-> Ribose 1-phosphate + Purine | cytosol | 2.4.2.1 | scaffold2_size492260_137 or scaffold2_size492260_248 | -
N-Ribosylnicotinamide:orthophosphate ribosyltransferase | Phosphate + N-Ribosylnicotinamide -> H+ + Ribose 1-phosphate + Nicotinamide | cytosol | 2.4.2.1 | scaffold2_size492260_137 or scaffold2_size492260_248 | -
Nicotinate D-ribonucleoside:orthophosphate ribosyltransferase | Phosphate + Nicotinate D-ribonucleoside -> H+ + Ribose 1-phosphate + Niacin | cytosol | 2.4.2.1 | scaffold2_size492260_137 or scaffold2_size492260_248 | -
Xanthosine:orthophosphate ribosyltransferase | Phosphate + Xanthosine -> Ribose 1-phosphate + XAN | cytosol | 2.4.2.1 | scaffold2_size492260_137 or scaffold2_size492260_248 | -
6-thioinosine 5'-monophosphate:NAD+ oxidoreductase | H2O + NAD + 6-Thioinosine 5'-monophosphate <-> H+ + NADH + 6-Thioxanthine 5'-monophosphate | cytosol | 1.1.1.205 | scaffold2_size492260_432 | -

Genes: scaffold2_size492260_432, scaffold2_size492260_137, scaffold2_size492260_248, scaffold2_size492260_254